KBase model GCF_000195735.1, a genome-scale metabolic model of Rickettsia prowazekii str. Madrid E: subsystems with one or two reactions
The model file names no subsystems; reactions are grouped by the subsystem or pathway that their identifiers have in BiGG, VMH, KEGG or MetaCyc, so a group may be only a fragment of its pathway.

superpathway of (Kdo)2-lipid A biosynthesis
1. D-arabinose-5-phosphate aldose-ketose-isomerase (rxn01117_c0), EC 5.3.1.13
   D-Arabinose5-phosphate ⇌ D-Ribulose5-phosphate  (cytosol)
   Genes: RP505

(aminomethyl)phosphonate degradation
1. diphosphate phosphohydrolase (rxn00001_c0), EC 3.6.1.1
   H2O + PPi → 2 Phosphate + H+  (cytosol)
   Genes: RP589

Taurine and hypotaurine metabolism
1. ATP:acetate phosphotransferase (rxn00225_c0), EC 2.7.2.1, 2.7.2.15
   ATP + Acetate ⇌ ADP + Acetylphosphate  (cytosol)
   Genes: RP110
2. acetyl-CoA:phosphate acetyltransferase (rxn00173_c0), EC 2.3.1.8
   Phosphate + Acetyl-CoA ⇌ CoA + Acetylphosphate  (cytosol)
   Genes: RP109

Transport, Vacuolar
1. H2Ot5 (rxn05319_c0)
   H2O [cytosol] → H2O [extracellular space]
2. GLUt2 (rxn05297_c0)
   L-Glutamate [extracellular space] + H+ [extracellular space] ⇌ L-Glutamate [cytosol] + H+ [cytosol]
   Genes: RP176

superoxide radicals degradation
1. Superoxide:superoxide oxidoreductase (rxn00206_c0), EC 1.15.1.1
   2 H+ + 2 O2- → O2 + H2O2  (cytosol)
   Genes: RP535

superpathway of chorismate metabolism
1. GTP 7,8-8,9-dihydrolase (rxn00299_c0), EC 3.5.4.16
   H2O + GTP → Formate + H+ + 7,8-Dihydroneopterin 3'-triphosphate  (cytosol)
   Genes: RP383
2. 1,4-dihydroxy-2-naphthoate octaprenyltransferase (rxn08333_c0), EC 2.5.1.74
   1-4-Dihydroxy-2-naphthoate + Farnesylfarnesylgeraniol → CO2 + PPi + 2-Demethylmenaquinol 8  (cytosol)

Lysine degradation
1. 6-Amino-2-oxohexanoate cyclation (rxn02916_c0)
   2-Oxo-6-aminocaproate → H2O + H+ + delta1-Piperideine-2-carboxylate  (cytosol)

Citric Acid Cycle
1. fumarate reductase (rxn08527_c0), EC 1.3.99.1
   Fumarate + Menaquinol 8 ⇌ Succinate + Menaquinone 8  (cytosol)
   Genes: RP128 or (RP127 and RP126) or (RP128 and RP044)
2. fumarate reductase (rxn08528_c0), EC 1.3.99.1
   Fumarate + 2-Demethylmenaquinol 8 ⇌ Succinate + 2-Demethylmenaquinone 8  (cytosol)
   Genes: RP128 or (RP127 and RP126) or (RP128 and RP044)

Oxidoreduction of electron transfer metabolites
1. NADH dehydrogenase (ubiquinone-8 & 3.5 protons) (rxn10122_c0), EC 1.6.5.3
   NADH [cytosol] + 4.5 H+ [cytosol] + Ubiquinone-8 [cytosol] ⇌ NAD [cytosol] + 3.5 H+ [extracellular space] + Ubiquinol-8 [cytosol]
   Genes: RP357 and RP354 and RP353 and RP795 and RP796 and RP284 and RP797 and RP790 and RP115 and RP791 and RP283 and RP356 and RP793 and RP537 and RP792 and RP355 and RP282

rubber biosynthesis
1. Farnesyl diphosphate:Isopentenyl diphosphate farnesyl cistransferase (rxn03843_c0), EC 2.5.1.-
   Isopentenyldiphosphate + Farnesyldiphosphate → PPi + H+ + trans,trans,cis-Geranylgeranyl diphosphate  (cytosol)
   Genes: RP425

Glutathione metabolism
1. L-cysteinylglycine dipeptidase (rxn00650_c0), EC 3.4.11.1, 3.4.11.2, 3.4.11.23
   H2O + Cys-Gly ⇌ Glycine + L-Cysteine  (cytosol)
   Genes: RP824 or RP142
2. glutathione gamma-glutamylaminopeptidase (rxn00350_c0), EC 2.3.2.2, 3.4.19.13
   L-Glutamate + Cys-Gly → H2O + GSH  (cytosol)

ATP biosynthesis
1. F(1)-ATPase (rxn10042_c0), EC 3.6.3.14, 7.1.2.2
   ADP [cytosol] + Phosphate [cytosol] + 4 H+ [extracellular space] ⇌ H2O [cytosol] + ATP [cytosol] + 3 H+ [cytosol]
   Genes: RP800 and RP803 and RP804 and RP802 and RP024 and RP801

D-Alanine metabolism
1. alanine racemase (rxn00283_c0), EC 5.1.1.1
   L-Alanine ⇌ D-Alanine  (cytosol)
   Genes: RP095
2. D-AlanineD-Alanine ligase (ADP-forming) (rxn00851_c0), EC 6.3.2.4
   ATP + 2 D-Alanine → ADP + Phosphate + H+ + Ala-Ala  (cytosol)

enterobacterial common antigen biosynthesis
1. UDP-N-acetyl-D-glucosamine:undecaprenyl-phosphate N-acetyl-D-glucosamine phosphotransferase (rxn08040_c0), EC 2.7.8.33
   UDP-N-acetylglucosamine + Undecaprenylphosphate ⇌ UMP + Undecaprenyl diphospho N-acetyl-glucosamine  (cytosol)
   Genes: RP825

aerobic respiration I (cytochrome c)
1. fumarate reductase complex (i.e. FRD, involved in anaerobic respiration, repressed in aerobic respiration) (rxn09272_c0), EC 1.3.5.1, 1.3.99.1
   Succinate + Ubiquinone-8 ⇌ Fumarate + Ubiquinol-8  (cytosol)
   Genes: RP128 or (RP127 and RP126) or (RP128 and RP044)

Carbon fixation pathways in prokaryotes
1. Succinate:(acceptor) oxidoreductase (rxn00288_c0), EC 1.3.99.1
   Fumarate + FADH2 → FAD + Succinate + H+  (cytosol)
   Genes: RP126 or RP127 or (RP128 and RP044)

superpathway of cytosolic glycolysis (plants), pyruvate dehydrogenase and TCA cycle
1. 2-Oxoglutarate dehydrogenase complex (rxn08094_c0), EC 1.2.1.M9, 1.2.4.2, 1.8.1.4
   NAD + CoA + 2-Oxoglutarate ⇌ NADH + CO2 + Succinyl-CoA  (cytosol)
   Genes: RP180 or RP460 or RP179

Nucleotide Metabolism
1. adenylate kinase (Inorganic triphosphate) (rxn10052_c0)
   AMP + Triphosphate ⇌ ADP + PPi  (cytosol)
   Genes: RP638

Fructose and mannose metabolism
1. D-Mannose 6-phosphate 1,6-phosphomutase (rxn01329_c0), EC 5.4.2.8
   D-mannose-6-phosphate ⇌ D-Mannose1-phosphate  (cytosol)
   Genes: RP509

Fatty Acid Metabolism
1. Fatty acid oxidation (n-C16:1) (rxn10663_c0)
   7 H2O + ATP + 7 NAD + 8 CoA + 6 FAD + hexadecenoate → 7 NADH + PPi + AMP + 8 Acetyl-CoA + 2 H+ + 6 FADH2  (cytosol)

Lipid A-core biosynthesis (E. coli K-12)
1. heptosyltransferase I (LPS core synthesis) (rxn08710_c0), EC 2.4.-.-
   3 H+ + kdo2-lipid a + ADP-L-glycero-D-manno-heptose → ADP + heptosyl-kdo2-lipidA  (cytosol)
2. heptosyltransferase II (LPS core synthesis) (rxn08711_c0), EC 2.-.-.-
   ADP-L-glycero-D-manno-heptose + heptosyl-kdo2-lipidA → ADP + heptosyl-heptosyl-kdo2-lipidA  (cytosol)

1,2-propanediol biosynthesis from lactate (engineered)
1. Propane-1,2-diol:NAD+ 1-oxidoreductase (rxn01879_c0), EC 1.1.1.21
   NADPH + H+ + Lactaldehyde → NADP + 1,2-Propanediol  (cytosol)

Channel-type facilitator
1. potassium transport out via proton antiport (rxn05596_c0), EC 2.A.37.-.-
   H+ [cytosol] + K+ [extracellular space] → H+ [extracellular space] + K+ [cytosol]

Tyrosine metabolism
1. L-tyrosine ammonia-lyase (trans-p-hydroxycinnamate-forming) (rxn00530_c0), EC 4.3.1.23, 4.3.1.25
   NH3 + 4-Coumarate → L-Tyrosine  (cytosol)

Teichoic acid biosynthesis
1. trans-hexaprenyltranstransferase (rxn03891_c0), EC 2.5.1.-, 2.5.1.30
   Isopentenyldiphosphate + all-trans-Hexaprenyl diphosphate → PPi + H+ + all-trans-Heptaprenyl diphosphate  (cytosol)

Fatty acid synthesis
1. b-ketoacyl synthetase (n-C16:1) (rxn10036_c0)
   13 NADPH + Acetyl-CoA + 19 H+ + 7 Malonyl-CoA → 6 H2O + 13 NADP + 8 CoA + 7 CO2 + hexadecenoate  (cytosol)
2. Fatty acid biosynthesis (n-C18:0) (rxn10954_c0)
   16 NADPH + 15 H+ + Acetoacetyl-ACP + 7 Malonyl-acyl-carrierprotein- → 8 H2O + 16 NADP + 7 CO2 + 7 ACP + Octadecanoyl-ACP  (cytosol)

Glycerolipid metabolism
1. ATP:glycerol 3-phosphotransferase (rxn00615_c0), EC 2.7.1.30
   ADP + H+ + Glycerol-3-phosphate → ATP + Glycerol  (cytosol)

Valine, leucine and isoleucine biosynthesis
1. acetyl-CoA:3-methyl-2-oxobutanoate C-acetyltransferase (thioester-hydrolysing, carboxymethyl-forming) (rxn00902_c0), EC 2.3.3.13, 4.1.3.12
   H2O + Acetyl-CoA + 3-Methyl-2-oxobutanoate → CoA + H+ + 2-Isopropylmalate  (cytosol)

L-proline biosynthesis II (from arginine)
1. L-Citrulline N5-carbamoyldihydrolase (rxn00465_c0), EC 3.5.1.20
   CO2 + NH3 + Ornithine → H2O + 2 H+ + Citrulline  (cytosol)

L-isoleucine degradation I
1. (S)-3-methyl-2-oxopentanoate:NAD+ 2-oxidoreductase (CoA-methylbutanoylating) (rxn02269_c0), EC 1.2.1.-, 1.2.1.25
   NADH + CO2 + 2-Methylbutyryl-CoA → NAD + CoA + 3MOP  (cytosol)

L-glutamate degradation V (via hydroxyglutarate)
1. rxn11732 (rxn11732_c0), EC 1.1.1.95
   NADH + 2-Oxoglutarate + H+ → NAD + 2-Hydroxyglutarate  (cytosol)

Caffeine metabolism
1. rxn07758 (rxn07758_c0), EC 1.13.12.-
   H2O + NADP + Formaldehyde + XAN → NADPH + O2 + H+ + 3-Methylxanthine  (cytosol)
2. rxn07763 (rxn07763_c0), EC 1.13.12.-
   H2O + NAD + Formaldehyde + 3-Methylxanthine → NADH + O2 + H+ + Theophylline  (cytosol)

Threonine and Lysine Metabolism
1. diaminopimelate dehydrogenase (rxn10484_c0)
   NADPH + NH3 + 2 H+ + tetrahydrodipicolinate → NADP + meso-2,6-Diaminopimelate  (cytosol)

Synthesis and degradation of ketone bodies
1. acetyl-CoA:acetoacetyl-CoA C-acetyltransferase (thioester-hydrolysing, carboxymethyl-forming) (rxn01454_c0), EC 2.3.3.10, 4.1.3.5
   H2O + Acetyl-CoA + Acetoacetyl-CoA → CoA + H+ + HMG-CoA  (cytosol)

superpathway of purine nucleotides de novo biosynthesis II
1. glycinamide ribonucleotide transformylase (rxn04783_c0), EC 2.1.2.-
   ATP + Formate + GAR → ADP + Phosphate + H+ + N-Formyl-GAR  (cytosol)

Aminobenzoate degradation
1. (S)-2-Hydroxy-2-(4-hydroxyphenyl)acetate:oxygen 1-oxidoreductase (rxn01934_c0), EC 1.1.3.19
   CO2 + H2O2 + p-Hydroxybenzaldehyde → O2 + H+ + (S)-4-Hydroxymandelate  (cytosol)
2. Anthranilate,NADPH:oxygen oxidoreductase (1,2-hydroxylating, deaminating, decarboxylating) (rxn00595_c0), EC 1.14.12.1
   NADP + CO2 + NH3 + Catechol → NADPH + O2 + 3 H+ + Anthranilate  (cytosol)

Biosynthesis of vancomycin group antibiotics
1. 4-hydroxyphenylpyruvate:oxygen oxidoreductase (decarboxylating) (rxn11674_c0), EC 1.13.11.46
   CO2 + (S)-4-Hydroxymandelate → O2 + p-hydroxyphenylpyruvate  (cytosol)

Pentose and glucuronate interconversions
1. UTP:alpha-D-glucose-1-phosphate uridylyltransferase (rxn00213_c0), EC 2.7.7.9
   UTP + Glucose-1-phosphate → PPi + UDP-glucose  (cytosol)

Vitamin B6 metabolism
1. Pyridoxal 5-phosphate synthase (rxn05144_c0)
   L-Glutamine + Glyceraldehyde3-phosphate + D-Ribulose5-phosphate → 3 H2O + Phosphate + Pyridoxal phosphate + L-Glutamate + H+  (cytosol)

Methane metabolism
1. D-Xylulose-5-phosphate:formaldehyde glycolaldehydetransferase (rxn01048_c0), EC 2.2.1.3
   Glyceraldehyde3-phosphate + Glycerone → Formaldehyde + D-Xylulose5-phosphate  (cytosol)

C5-Branched dibasic acid metabolism
1. propanoyl-CoA:glyoxylate C-propanoyltransferase (thioester-hydrolysing, 2-carboxyethyl-forming) (rxn00680_c0), EC 2.3.3.11
   CoA + H+ + 2-Hydroxyglutarate → H2O + Glyoxalate + Propionyl-CoA  (cytosol)

Alternate Carbon Metabolism
1. allantoate amidohydrolase (rxn08114_c0), EC 3.5.3.9
   CO2 + 2 NH3 + Ureidoglycolate → 2 H2O + 2 H+ + Allantoate  (cytosol)

Transport, extracellular
1. calcium transport in/out via proton antiporter (rxn05514_c0), EC 2.A.19.-.-
   Ca2+ [extracellular space] + H+ [cytosol] → Ca2+ [cytosol] + H+ [extracellular space]

L-lysine biosynthesis I
1. L-Aspartate-4-semialdehyde hydro-lyase (adding pyruvate and cyclizing) (rxn01644_c0), EC 4.2.1.52
   Pyruvate + L-Aspartate4-semialdehyde → 2 H2O + H+ + Dihydrodipicolinate  (cytosol)

Xylene degradation
1. propanal:NAD+ oxidoreductase (CoA-acylating) (rxn09944_c0), EC 1.2.1.-, 1.2.1.87
   NAD + CoA + Propanal → NADH + H+ + Propionyl-CoA  (cytosol)

Proline Metabolism
1. D1-pyrroline-5-carboxylate dehydrogenase, mitochondrial (rxn09487_c0)
   NADPH + L-Glutamate + 2 H+ → H2O + NADP + L-Glutamate5-semialdehyde  (cytosol)

Carbon fixation in photosynthetic organisms
1. D-fructose-6-phosphate D-erythrose-4-phosphate-lyase (adding phosphate; acetyl-phosphate-forming) (rxn00548_c0), EC 4.1.2.22
   Phosphate + D-fructose-6-phosphate → H2O + Acetylphosphate + D-Erythrose4-phosphate  (cytosol)

Nucleotides and nucleic acids
1. uricase (rxn09370_c0), EC 1.7.3.3
   CO2 + H2O2 + H+ + Allantoin → 2 H2O + O2 + Urate  (cytosol)